One subsystem of SRR9205702.asm1 (Gibbons-Lab/2021_microbiome_course_data), a genome-scale metabolic model of an organism or community that the file does not name: 3 reactions and 2 genes.
The model file names no subsystems; reactions are grouped by the subsystem or pathway that their identifiers have in BiGG, VMH, KEGG or MetaCyc, so a group may be only a fragment of its pathway.

1. Branched-chain-amino-acid transaminase
   (S)-3-Methyl-2-oxopentanoate + L-Glutamate <-> 2-Oxoglutarate + L-Isoleucine  (cytosol)
   Genes: k141_45_86

2. OIVD2E
   (S)-3-Methyl-2-oxopentanoate + CoA + 4 H+ + NAD+ -> CO2 + 2-methylbutanoyl-CoA + NADH  (cytosol)

3. VOR2bE
   3-Methyl-2-oxobutanoate + CoA + Oxidized ferredoxin -> CO2 + Reduced ferredoxin + H+ + Isobutyryl-CoA  (cytosol)
   Genes: k141_34_156

Subsystem: Stickland Reaction